One subsystem of 16bestgem Thalassiosira pseudonana, a genome-scale metabolic model of Thalassiosira pseudonana: 7 reactions and 15 genes.

1. aspartate-semialdehyde dehydrogenase
   L-aspartate 4-semialdehyde + phosphate + NADP+ ⇌ L-aspartyl-4-phosphate + NADPH + H+  (cytosol)
   Genes: THAPSDRAFT_32577

2. bifunctional aspartokinase/homoserine dehydrogenase
   L-aspartate + ATP → L-aspartyl-4-phosphate + ADP  (cytosol)
   Genes: (THAPSDRAFT_269371) or (THAPSDRAFT_5630) or (THAPSDRAFT_bd1023) or (THAPSDRAFT_40655 and THAPSDRAFT_29144) or (THAPS_29008)

3. diaminopimelate epimerase
   L,L-diaminopimelate ⇌ meso-diaminopimelate  (cytosol)
   Genes: THAPSDRAFT_36614

4. meso-2,6-Diaminoheptanedioate carboxy-lyase
   meso-diaminopimelate + H+ → L-lysine + CO2  (cytosol)
   Genes: THAPSDRAFT_20613

5. dihydrodipicolinate synthase
   pyruvate + L-aspartate 4-semialdehyde → (2S,4S)-4-hydroxy-2,3,4,5-tetrahydrodipicolinate + H2O + H+  (cytosol)
   Genes: (THAPSDRAFT_1771 and THAPSDRAFT_32140) or (THAPSDRAFT_24928)

6. RXN-14014
   (2S,4S)-4-hydroxy-2,3,4,5-tetrahydrodipicolinate + NAD(P)H + H+ → (S)-2,3,4,5-tetrahydrodipicolinate + NAD(P)+ + H2O  (cytosol)
   Genes: THAPSDRAFT_28544

7. LL-2,6-diaminoheptanedioate:2-oxoglutarate aminotransferase
   L,L-diaminopimelate + 2-oxoglutarate ⇌ H2O + H+ + (S)-2,3,4,5-tetrahydrodipicolinate + L-glutamate  (cytosol)
   Genes: (THAPSDRAFT_31394) or (THAPSDRAFT_16612)

Genes: THAPSDRAFT_32577, THAPSDRAFT_269371, THAPSDRAFT_5630, THAPSDRAFT_bd1023, THAPSDRAFT_40655, THAPSDRAFT_29144, THAPS_29008, THAPSDRAFT_20613, THAPSDRAFT_36614, THAPSDRAFT_1771, THAPSDRAFT_32140, THAPSDRAFT_24928, THAPSDRAFT_28544, THAPSDRAFT_31394, THAPSDRAFT_16612

Subsystem: L-lysine biosynthesis VI